A KEGG organism pathway
Organism: Klebsiella pneumoniae subsp. pneumoniae KPNIH10 (Prokaryotes > Bacteria > Enterobacteria > Klebsiella)
Derived from the reference map by orthology, which does not show that the pathway is active here.

Reactions
L-Aspartate => L-Asparagine. ATP + L-Aspartate + Ammonia <=> AMP + Diphosphate + L-Asparagine (R00483, EC 6.3.1.1). Catalysed by aspartate--ammonia ligase: KPNIH10_00015.
L-Asparagine => L-Aspartate. L-Asparagine + H2O <=> L-Aspartate + Ammonia (R00485, EC 3.5.1.1). Catalysed by L-asparaginase: KPNIH10_10175, ansA (KPNIH10_10405); L-asparaginase / beta-aspartyl-peptidase: KPNIH10_08495.
3-Cyano-L-alanine => gamma-Glutamyl-beta-cyanoalanine. 3-Cyano-L-alanine + L-Glutamate <=> gamma-Glutamyl-beta-cyanoalanine + H2O (R03970, EC 2.3.2.2). Catalysed by gamma-glutamyltranspeptidase / glutathione hydrolase: ggt (KPNIH10_24695).
3-Aminopropiononitrile => gamma-Glutamyl-beta-aminopropiononitrile. 3-Aminopropiononitrile + L-Glutamate <=> gamma-Glutamyl-beta-aminopropiononitrile + H2O (R03971, EC 2.3.2.2). Catalysed by gamma-glutamyltranspeptidase / glutathione hydrolase: ggt.
Dhurrin => (S)-4-Hydroxymandelonitrile. Dhurrin + H2O <=> (S)-4-Hydroxymandelonitrile + beta-D-Glucose (R10035, EC 3.2.1.21). Catalysed by beta-glucosidase: KPNIH10_17730.
Glycine <=> L-Serine. 5,10-Methylenetetrahydrofolate + Glycine + H2O <=> Tetrahydrofolate + L-Serine (R00945, EC 2.1.2.1). Catalysed by glycine hydroxymethyltransferase: KPNIH10_19540.
Prunasin => Mandelonitrile. Prunasin + H2O <=> Mandelonitrile + D-Glucose (R02558, EC 3.2.1.21). Catalysed by beta-glucosidase: KPNIH10_17730.
Amygdalin => Prunasin. Prunasin + D-Glucose <=> Amygdalin + H2O (R02985, EC 3.2.1.21). Catalysed by beta-glucosidase: KPNIH10_17730.
Lotaustralin => (2R)-2-Hydroxy-2-methylbutanenitrile. Lotaustralin + H2O <=> (2R)-2-Hydroxy-2-methylbutanenitrile + beta-D-Glucose (R10039, EC 3.2.1.21). Catalysed by beta-glucosidase: KPNIH10_17730.
Linamarin => Acetone cyanohydrin. Linamarin + H2O <=> Acetone cyanohydrin + beta-D-Glucose (R10040, EC 3.2.1.21). Catalysed by beta-glucosidase: KPNIH10_17730.

This pathway is Cyanoamino acid metabolism - Klebsiella pneumoniae subsp. pneumoniae KPNIH10.
KEGG pathway kpc00460
Class: Metabolism > Metabolism of other amino acids
